Lactobacillus backii strain TMW 1.1992 (Tjmoutinho/Lactobacillus): Glycerolipid metabolism
Organism: Loigolactobacillus backii
3 reactions and 6 genes.
The model file names no subsystems; reactions are grouped by the subsystem or pathway that their identifiers have in BiGG, VMH, KEGG or MetaCyc, so a group may be only a fragment of its pathway.

1. ATP:glycerol 3-phosphotransferase (rxn00615_c), EC 2.7.1.30
   ATP + Glycerol <-> ADP + H+ + Glycerol-3-phosphate  (cytosol)
   Genes: 375175_._22_._peg_._2115 or 375175_._22_._peg_._968

2. Glycerol:NAD+ oxidoreductase (rxn00763_c), EC 1.1.1.-, 1.1.1.1, 1.1.1.21
   NAD + Glycerol <-> NADH + H+ + D-Glyceraldehyde  (cytosol)
   Genes: 375175_._22_._peg_._1132 or 375175_._22_._peg_._1377 or 375175_._22_._peg_._1623

3. propane-1,3-diol:NAD+ 1-oxidoreductase (rxn02235_c), EC 1.1.1.202
   NAD + 1,3-Propanediol <-> NADH + H+ + 3-Hydroxypropanal  (cytosol)
   Genes: 375175_._22_._peg_._180 or 375175_._22_._peg_._180

Genes: 375175_._22_._peg_._2115, 375175_._22_._peg_._968, 375175_._22_._peg_._1132, 375175_._22_._peg_._1377, 375175_._22_._peg_._1623, 375175_._22_._peg_._180